Model Exported from COBRA Toolbox (emilpaulitz/PCM): MetaCyc:S-methyl-5-thio-alpha-D-ribose 1-phosphate degradation I
Organism: an organism or community that the file does not name
3 reactions and 5 genes.

reaction | equation | compartment | EC | gene rule | PMID
S-methyl-5-thio-D-ribulose-1-phosphate hydro-lyase | S-Methyl-5-thio-D-ribulose 1-phosphate -> H2O, water + 2,3-Diketo-5-methylthiopentyl-1-phosphate | chloroplast | 4.2.1.109 | KAF6260595.1 or KAF8058093.1 | -
2-hydroxy-5-(methylthio)-3-oxopent-1-enyl phosphate phosphohydrolase | H2O, water + 2-Hydroxy-3-keto-5-methylthiopentenyl-1-phosphate -> Orthophosphate + 2 H+, proton + 1,2-Dihydroxy-5-(methylthio)pent-1-en-3-one | chloroplast | 3.1.3.77, 3.1.3.87 | Potri.011G118132 or Potri.011G118066 or Potri.001G399000 | -
2,3-diketo-5-methylthiopentyl-1-phosphate keto---enol-isomerase | 2,3-Diketo-5-methylthiopentyl-1-phosphate -> 2-Hydroxy-3-keto-5-methylthiopentenyl-1-phosphate | chloroplast | 3.1.3.77, 5.3.2.5 | Potri.011G118132 or Potri.011G118066 or Potri.001G399000 | -